Starch and sucrose metabolism in an organism or community that the file does not name
Subsystem of P1_A7 (Mvgnu/glyclact), a genome-scale metabolic model of an organism or community that the file does not name. It holds 6 reactions and 7 genes.
The model file names no subsystems; reactions are grouped by the subsystem or pathway that their identifiers have in BiGG, VMH, KEGG or MetaCyc, so a group may be only a fragment of its pathway.

1. 6PHBG_2
   Cellobiose 6 phosphate C12H21O14P + H2O → D-Glucose 6-phosphate + D-Glucose + 2 H+  (cytosol)
   Genes: KGOJKEHJ_04321

2. Beta-fructofuranosidase (FFSD1r)
   H2O + Alpha,alpha'-Trehalose 6-phosphate ⇌ D-Fructose + D-Glucose 6-phosphate  (cytosol)
   Genes: KGOJKEHJ_04419
   MetaNetX MNXR99591

3. Maltose 6  phosphate glucosidase (MAL6PG), EC 3.2.1.122
   H2O + Maltose 6'-phosphate ⇌ D-Glucose 6-phosphate + D-Glucose  (cytosol)
   Rhea 20421, 20422; KEGG R00838, R06115; MetaNetX MNXR101336

4. Beta-glucosidase (BGLA), EC 3.2.1.21, 3.2.1.74
   Cellobiose + H2O ⇌ 2 D-Glucose  (cytosol)
   Genes: KGOJKEHJ_04442
   KEGG R00306, R06104; MetaNetX MNXR96241

5. Alpha glucosidase (MALT), EC 3.2.1.20
   H2O + Maltose → 2 D-Glucose  (cytosol)
   Genes: KGOJKEHJ_00121 or KGOJKEHJ_04422 or KGOJKEHJ_04665
   KEGG R00028; MetaNetX MNXR101350

6. MNXR86162 (PEPA)
   Maltose + Phosphate → H2O + Maltose 6'-phosphate  (cytosol)
   Genes: KGOJKEHJ_01582

Genes: KGOJKEHJ_04321, KGOJKEHJ_04442, KGOJKEHJ_04419, KGOJKEHJ_00121, KGOJKEHJ_04422, KGOJKEHJ_04665, KGOJKEHJ_01582